Lysine biosynthesis in Ruminococcus sp. 5
Subsystem of Ruminococcus_sp_5_1_39BFAA (ChildrenGutMicrobialGEMs), a genome-scale metabolic model of Ruminococcus sp. 5. It holds 7 reactions.

- LL-2,6-Diaminopimelate <=> meso-2,6-Diaminopimelate in the cytosol. LL-2,6-Diaminoheptanedioate 2-epimerase (EC 5.1.1.7), no gene assigned.
- H2O + NADP + meso-2,6-Diaminopimelate <=> H+ + NADPH + NH3 + L-2-Amino-6-oxopimelate in the cytosol. meso-2,6-diaminoheptanedioate:NADP+ oxidoreductase (deaminating) (EC 1.4.1.16), no gene assigned.
- L-2-Amino-6-oxopimelate => H+ + H2O + tetrahydrodipicolinate in the cytosol. rxn03012 (EC 3.5.99.-), encoded by unknown gene.
- ATP + meso-2,6-Diaminopimelate + UDP-N-acetylmuramoyl-L-alanyl-D-glutamate => H+ + ADP + Phosphate + UDP-N-acetylmuramoyl-L-alanyl-D-gamma-glutamyl-meso-2-6-diaminopimelate in the cytosol. UDP-N-acetylmuramoyl-L-alanyl-D-glutamate:meso-2,6- (EC 6.3.2.13), no gene assigned.
- ATP + UDP-N-acetylmuramoyl-L-alanyl-D-gamma-glutamyl-meso-2-6-diaminopimelate + Ala-Ala => H+ + ADP + Phosphate + UDP-N-acetylmuramoyl-L-alanyl-D-glutamyl-6-carboxy-L-lysyl-D-alanyl- D-alanine in the cytosol. UDP-N-acetylmuramoyl-L-alanyl-D-glutamyl-meso-2,6- (EC 6.3.2.10), no gene assigned.
- H+ + meso-2,6-Diaminopimelate <=> CO2 + L-Lysine in the cytosol. meso-2,6-Diaminoheptanedioate carboxy-lyase (EC 4.1.1.20), no gene assigned.
- 2-Oxoglutarate + LL-2,6-Diaminopimelate => H+ + H2O + L-Glutamate + tetrahydrodipicolinate in the cytosol. LL-2,6-diaminoheptanedioate:2-oxoglutarate aminotransferase (EC 2.6.1.83), no gene assigned.